One subsystem of AGORA2 Cutibacterium acnes HL060PA1, a genome-scale metabolic model of Cutibacterium acnes HL060PA1, version 2.01: 3 reactions and 13 genes.

- NADP+ + Protein dithiol <-> H+ + NADPH + Protein disulfide in the cytosol. NADPH protein-disulfide oxidoreductase, encoded by HMPREF9582_RS08855 or HMPREF9582_RS04350 or HMPREF9582_RS10200 or HMPREF9582_RS04760 or HMPREF9582_RS09665 or HMPREF9582_RS05815 or HMPREF9582_RS02780 or HMPREF9582_RS10255 or HMPREF9582_RS08810. MetaNetX MNXR7442.
- ATP + Dephospho-CoA + H+ <-> Adenine + 2-(5-triphosphoribosyl)-3-dephospho-CoA in the cytosol. triphosphoribosyl-dephospho-CoA synthase, encoded by HMPREF9582_RS10615 or HMPREF9582_RS01950 or WP_002514629.1.
- H2O + Peptide-L-methionine + Oxidized thioredoxin <-> Peptide-L-methionine (R)-S-oxide + Reduced thioredoxin in the cytosol. Peptide-methionine thioredoxin-disulfide S-oxidoreductase, encoded by HMPREF9582_RS01620. MetaNetX MNXR85179.

Genes: HMPREF9582_RS08855, HMPREF9582_RS04350, HMPREF9582_RS10200, HMPREF9582_RS04760, HMPREF9582_RS09665, HMPREF9582_RS05815, HMPREF9582_RS02780, HMPREF9582_RS10255, HMPREF9582_RS08810, HMPREF9582_RS10615, HMPREF9582_RS01950, WP_002514629.1, HMPREF9582_RS01620

Subsystem: Others